One subsystem of Gut microbiome atlas model msp_0209, a genome-scale metabolic model of Enterobacter roggenkampii (metagenomic species pangenome msp_0209): 23 reactions.
The model file names no subsystems; reactions are grouped by the subsystem or pathway that their identifiers have in BiGG, VMH, KEGG or MetaCyc, so a group may be only a fragment of its pathway.

- L-Arginine + H+ → CO2 + Agmatine in the cytosol. L-Arginine carboxy-lyase (EC 4.1.1.19), no gene assigned.
- H2O + Agmatine → Urea + Putrescine in the cytosol. Agmatine amidinohydrolase (EC 3.5.3.11), no gene assigned.
- 2-Oxoglutarate + Putrescine ⇌ L-Glutamate + 4-Aminobutanal in the cytosol. putrescine:2-oxoglutarate aminotransferase (EC 2.6.1.29, 2.6.1.82), no gene assigned.
- ATP + L-Glutamate + H+ ⇌ ADP + L-Glutamyl 5-phosphate in the cytosol. ATP:L-glutamate 5-phosphotransferase (EC 2.7.2.11), no gene assigned.
- NADP + Phosphate + L-Glutamate5-semialdehyde ⇌ NADPH + L-Glutamyl 5-phosphate in the cytosol. L-Glutamate-5-semialdehyde:NADP+ 5-oxidoreductase (phosphorylationg) (EC 1.2.1.41), no gene assigned.
- Acetyl-CoA + L-Glutamate → CoA + H+ + N-Acetyl-L-glutamate in the cytosol. Acetyl-CoA:L-glutamate N-acetyltransferase (EC 2.3.1.1), no gene assigned.
- L-Glutamate + N-Acetylornithine ⇌ Ornithine + N-Acetyl-L-glutamate in the cytosol. N2-Acetyl-L-ornithine:L-glutamate N-acetyltransferase (EC 2.3.1.35), no gene assigned.
- Ornithine + H+ → CO2 + Putrescine in the cytosol. L-Ornithine carboxy-lyase (EC 4.1.1.17), no gene assigned.
- Ornithine + Carbamoylphosphate → Phosphate + 2 H+ + Citrulline in the cytosol. Carbamoyl-phosphate:L-ornithine carbamoyltransferase (EC 2.1.3.3), no gene assigned.
- ATP + H+ + N-Acetyl-L-glutamate ⇌ ADP + n-acetylglutamyl-phosphate in the cytosol. ATP:N-acetyl-L-glutamate 5-phosphotransferase (EC 2.7.2.8), no gene assigned.
- NADP + Phosphate + 2-Acetamido-5-oxopentanoate ⇌ NADPH + n-acetylglutamyl-phosphate in the cytosol. N-Acetyl-L-glutamate-5-semialdehyde:NADP+ 5-oxidoreductase (EC 1.2.1.38), no gene assigned.
- 2-Oxoglutarate + N-Acetylornithine ⇌ L-Glutamate + 2-Acetamido-5-oxopentanoate in the cytosol. N2-Acetyl-L-ornithine:2-oxoglutarate aminotransferase (EC 2.6.1.11), no gene assigned.
- H2O + NADP + 4-Aminobutanal → NADPH + 2 H+ + GABA in the cytosol. 4-Aminobutyraldehyde:NAD+ oxidoreductase (EC 1.2.1.3), no gene assigned.
- H2O + NAD + 4-Aminobutanal → NADH + 2 H+ + GABA in the cytosol. 4-aminobutanal:NAD+ 1-oxidoreductase (EC 1.2.1.19, 1.2.1.3), no gene assigned.
- H2O + Agmatine → NH3 + N-Carbamoylputrescine in the cytosol. Agmatine iminohydrolase (EC 3.5.3.12), no gene assigned.
- H2O + N-Acetylornithine → Acetate + Ornithine in the cytosol. N2-Acetyl-L-ornithine amidohydrolase (EC 3.5.1.14, 3.5.1.16), no gene assigned.
- NAD + L-Proline ⇌ NADH + H+ + 1-Pyrroline-5-carboxylate in the cytosol. L-Proline:NAD+ 5-oxidoreductase (EC 1.5.1.2), no gene assigned.
- NADP + L-Proline ⇌ NADPH + H+ + 1-Pyrroline-5-carboxylate in the cytosol. L-Proline:NADP+ 5-oxidoreductase (EC 1.5.1.2), no gene assigned.
- H2O + 4-Guanidinobutanamide → NH3 + 4-Guanidinobutanoate in the cytosol. 4-Guanidinobutanamide amidohydrolase (EC 3.5.1.4), no gene assigned.
- NAD + trans-4-Hydroxy-L-proline ⇌ NADH + H+ + 3-Hydroxy-L-1-pyrroline-5-carboxylate in the cytosol. trans-4-Hydroxy-L-proline:NAD+ 5-oxidoreductase (EC 1.5.1.2, 1.5.1.12), no gene assigned.
- NADP + trans-4-Hydroxy-L-proline ⇌ NADPH + H+ + 3-Hydroxy-L-1-pyrroline-5-carboxylate in the cytosol. trans-4-Hydroxy-L-proline:NADP+ 5-oxidoreductase (EC 1.5.1.2, 1.5.1.12), no gene assigned.
- H2O + NAD + N4-Acetylaminobutanal → NADH + 2 H+ + 4-Acetamidobutanoate in the cytosol. N4-Acetylaminobutanal:NAD+ oxidoreductase (EC 1.2.1.3), no gene assigned.
- Carbamoylphosphate + N-Acetylornithine → Phosphate + 2 H+ + N-Acetyl-L-citrulline in the cytosol. carbamoyl-phosphate:N2-acetyl-L-ornithine carbamoyltransferase (EC 2.1.3.9), no gene assigned.

Subsystem: Arginine and proline metabolism